Path2Models BMID000000141698: Biosynthesis of vancomycin group antibiotics
Organism: Haemophilus influenzae F3031
1 reaction and 1 gene.
The model assigns no subsystems; reactions are grouped by the KEGG pathway of their KEGG reaction, so a group may be only a fragment of its pathway. Arrows are two-way because the pipeline did not curate directions.

1. dTDPglucose 4,6-hydro-lyase (MNXR5009_i), EC 4.2.1.46
   H2O + dTDP-4-dehydro-6-deoxy-alpha-D-glucose ⇌ dTDP-alpha-D-glucose  (intracellular)
   Genes: HIBPF14371
   KEGG R06513